Organism: Rattus norvegicus
Category: Metabolic

## Description
A triglyceride (TG, triacylglycerol, TAG, or triacylglyceride) is an ester derived from glycerol and three fatty acids. Triglycerides are the main constituents of body fat in humans and other animals, as well as vegetable fat. They are also present in the blood to enable the bidirectional transference of adipose fat and blood glucose from the liver, and are a major component of human skin oils (Wikipedia). De novo biosynthesis of triglycerides is also known as the phosphatidic acid pathway, and it is mainly associated with the liver and adipose tissue. All membrane-localized enzymes are coloured dark green in the image. First, dihydroxyacetone phosphate (or glycerone phosphate) from glycolysis is used by the cytosolic enzyme glycerol-3-phosphate dehydrogenase [NAD(+)] to synthesize sn-glycerol 3-phosphate. Second, the mitochondrial outer membrane enzyme glycerol-3-phosphate acyltransferase esterifies an acyl-group to the sn-1 position of sn-glycerol 3-phosphate to form 1-acyl-sn-glycerol 3-phosphate (lysophosphatidic acid or LPA). The next three steps are localized to the endoplasmic reticulum membrane. The enzyme 1-acyl-sn-glycerol-3-phosphate acyltransferase converts LPA into phosphatidic acid (1,2-diacyl-sn-glycerol 3-phosphate) by esterifying an acyl-group to the sn-2 position of the glycerol backbone. Next, magnesium-dependent phosphatidate phosphatase catalyzes the conversion of phosphatidic acid into diacylglycerol. Last, the enzyme diacylglycerol O-acyltransferase synthesizes triacylglycerol from diacylglycerol and a fatty acyl-CoA.

## Proteins
Glycerol-3-phosphate dehydrogenase [NAD(+)] (Gpd1l, D3ZAP9); Glycerol-3-phosphate acyltransferase 2, mitochondrial (Gpat2, D3ZI76); 1-acylglycerol-3-phosphate O-acyltransferase 1; Lipin 2; Diacylglycerol O-acyltransferase 1 (Dgat1, Q9ERM3)

## Metabolites
Coenzyme A; DG(21:0/17:0/0:0); Dihydroxyacetone phosphate; Glycerol 3-phosphate; Heneicosanoyl-CoA; Heptadecanoyl-CoA; Hydrogen Ion; Isoeicosanoyl-CoA; LPA(21:0/0:0); NAD; NADH; PA(21:0/17:0); Phosphate; TG(21:0/17:0/i-20:0); Water

## Steps
1. NADH + Dihydroxyacetone phosphate + Hydrogen Ion => NAD + Glycerol 3-phosphate; catalysed by Glycerol-3-phosphate dehydrogenase [NAD(+)], cytoplasmic (Gpd1l)
2. Heneicosanoyl-CoA + Glycerol 3-phosphate => Coenzyme A + LPA(21:0/0:0); catalysed by Glycerol-3-phosphate acyltransferase 2, mitochondrial (Gpat2)
3. Transport: LPA(21:0/0:0) [Mitochondrial Outer Membrane] => LPA(21:0/0:0) [Endoplasmic Reticulum Membrane]
4. Heptadecanoyl-CoA + LPA(21:0/0:0) => Coenzyme A + PA(21:0/17:0); catalysed by 1-acylglycerol-3-phosphate O-acyltransferase 1
5. PA(21:0/17:0) + Water => DG(21:0/17:0/0:0) + Phosphate; catalysed by Lipin 2
6. DG(21:0/17:0/0:0) + Isoeicosanoyl-CoA => Coenzyme A + TG(21:0/17:0/i-20:0); catalysed by Diacylglycerol O-acyltransferase (Dgat1)

## Linked pathways
Glycolysis via Dihydroxyacetone phosphate

Pathway: De Novo Triacylglycerol Biosynthesis TG(21:0/17:0/i-20:0) (SMP0105828, PW106869)